One subsystem of Generic genome-scale metabolic model of Homo sapiens (QuantitativeBiology/ai-hackathon-humangem), a genome-scale metabolic model of Homo sapiens: 18 reactions and 10 genes.

1. long-chain-acyl-CoA dehydrogenase (linoleoyl-CoA), EC 1.3.8.8, 1.3.3.6
   FAD + linoleoyl-CoA ⇌ FADH2 + trans,cis,cis-2,9,12-octadecatrienoyl-CoA  (peroxisome)
   Genes: ACOX3 or ACOX1
   Evidence: PMID 10407780, 11356167, 8973539

2. enoyl-CoA hydratase (trans,cis,cis-2,9,12-octadecatrienoyl-CoA), EC 4.2.1.17
   H2O + trans,cis,cis-2,9,12-octadecatrienoyl-CoA → (3S)-3-hydroxylinoleoyl-CoA  (peroxisome)
   Genes: HADHA and EHHADH and ECI1 and ECI2
   Evidence: PMID 9920399, 10407780, 7923814, 9568246

3. 3-hydroxyacyl-CoA dehydrogenase ((3S)-3-hydroxylinoleoyl-CoA), EC 1.1.1.35, 1.1.1.211
   (3S)-3-hydroxylinoleoyl-CoA + NAD+ → 3-oxolinoleoyl-CoA + H+ + NADH  (peroxisome)
   Genes: ACAA1 and EHHADH and HSD17B4
   Evidence: PMID 7846063

4. acetyl-CoA C-acyltransferase (3-oxolinoleoyl-CoA), EC 2.3.1.16
   3-oxolinoleoyl-CoA + CoA → acetyl-CoA + cis,cis-palmito-7,10-dienoyl-CoA  (peroxisome)
   Genes: ACAA1 and MYO5B
   Evidence: PMID 10407780, 9920399, 7923814, 9568246

5. long-chain-acyl-CoA dehydrogenase (cis,cis-palmito-7,10-dienoyl-CoA), EC 1.3.8.8, 1.3.3.6
   cis,cis-palmito-7,10-dienoyl-CoA + FAD ⇌ FADH2 + trans,cis,cis-2,7,10-hexadecatrienoyl-CoA  (peroxisome)
   Genes: ACOX3 or ACOX1
   Evidence: PMID 10407780, 11356167, 8973539

6. enoyl-CoA hydratase (trans,cis,cis-2,7,10-hexadecatrienoyl-CoA), EC 4.2.1.17
   H2O + trans,cis,cis-2,7,10-hexadecatrienoyl-CoA → (3S)-3-hydroxy-cis,cis-palmito-7,10-dienoyl-CoA  (peroxisome)
   Genes: HADHA and EHHADH and ECI1 and ECI2
   Evidence: PMID 9920399, 9568246, 7923814, 10407780, 7775433, 10407780

7. 3-hydroxyacyl-CoA dehydrogenase, EC 1.1.1.35, 1.1.1.211
   (3S)-3-hydroxy-cis,cis-palmito-7,10-dienoyl-CoA + NAD+ → 3-oxo-cis,cis-7,10-hexadecadienoyl-CoA + H+ + NADH  (peroxisome)
   Genes: ACAA1 and EHHADH and HSD17B4
   Evidence: PMID 10407780, 7775433

8. acetyl-CoA C-acyltransferase (3-oxo-cis,cis-7,10-hexadecadienoyl-CoA), EC 2.3.1.16
   3-oxo-cis,cis-7,10-hexadecadienoyl-CoA + CoA → acetyl-CoA + (5Z,8Z)-tetradecadienoyl-CoA  (peroxisome)
   Genes: ACAA1 and MYO5B
   Evidence: PMID 10407780, 9568246, 7923814, 9920399, 7775433, 10407780

9. long-chain-acyl-CoA dehydrogenase (cis,cis-myristo-5,8-dienoyl-CoA), EC 1.3.8.8, 1.3.3.6
   (5Z,8Z)-tetradecadienoyl-CoA + FAD ⇌ FADH2 + trans-2-cis,cis-5,8-tetradecatrienoyl-CoA  (peroxisome)
   Genes: ACOX3 or ACOX1
   Evidence: PMID 10407780, 11356167, 8973539

10. enoyl-CoA hydratase (trans-2-cis,cis-5,8-tetradecatrienoyl-CoA), EC 4.2.1.17
   H2O + trans-2-cis,cis-5,8-tetradecatrienoyl-CoA → 3(S)-hydroxy-(5Z,8Z)-tetradecadienoyl-CoA  (peroxisome)
   Genes: HADHA and EHHADH and ECI1 and ECI2
   Evidence: PMID 9920399, 10407780, 7923814, 9568246

11. 3-hydroxyacyl-CoA dehydrogenase (3(S)-hydroxy-(5Z,8Z)-tetradecadienoyl-CoA), EC 1.1.1.35, 1.1.1.211
   3(S)-hydroxy-(5Z,8Z)-tetradecadienoyl-CoA + NAD+ → 3-oxo-cis,cis-5,8-tetradecadienoyl-CoA + H+ + NADH  (peroxisome)
   Genes: ACAA1 and EHHADH and HSD17B4
   Evidence: PMID 11451959

12. acetyl-CoA C-acyltransferase (3-oxo-cis,cis-5,8-tetradecadienoyl-CoA), EC 2.3.1.16
   3-oxo-cis,cis-5,8-tetradecadienoyl-CoA + CoA → acetyl-CoA + cis,cis-3,6-dodecadienoyl-CoA  (peroxisome)
   Genes: ACAA1 or SCP2
   Evidence: PMID 10407780, 9920399, 7923814, 9568246

13. cis,cis-3,6-Dodecadienoyl-CoA delta3-cis-delta2-trans-isomerase, EC 5.3.3.8
   cis,cis-3,6-dodecadienoyl-CoA → trans,cis-lauro-2,6-dienoyl-CoA  (peroxisome)
   Genes: HADHA and EHHADH and ECI1 and ECI2
   Evidence: PMID 10407780

14. enoyl-CoA hydratase (trans,cis-lauro-2,6-dienoyl-CoA), EC 4.2.1.17
   H2O + trans,cis-lauro-2,6-dienoyl-CoA → (3S)-3-hydroxydodec-cis-6-enoyl-CoA  (peroxisome)
   Genes: HADHA and EHHADH and ECI1 and ECI2
   Evidence: PMID 9920399, 10407780, 7923814, 9568246

15. 3-hydroxyacyl-CoA dehydrogenase ((3S)-3-hydroxydodec-cis-6-enoyl-CoA), EC 1.1.1.35, 1.1.1.211
   (3S)-3-hydroxydodec-cis-6-enoyl-CoA + NAD+ → 3-oxolaur-6-cis-enoyl-CoA + H+ + NADH  (peroxisome)
   Genes: ACAA1 and EHHADH and HSD17B4

16. acetyl-CoA C-acyltransferase (3-oxolaur-6-cis-enoyl-CoA), EC 2.3.1.16
   3-oxolaur-6-cis-enoyl-CoA + CoA → 4-cis-decenoyl-CoA + acetyl-CoA  (peroxisome)
   Genes: ACAA1 and MYO5B
   Evidence: PMID 7923814, 9920399, 10407780, 9568246

17. acyl-CoA oxidase (4-cis-decenoyl-CoA), EC 1.3.3.6
   4-cis-decenoyl-CoA → 2 H+ + 2-trans-4-cis-decadienoyl-CoA  (peroxisome)
   Genes: ACOX3 or ACOX1
   Evidence: PMID 8973539, 10407780, 11356167

18. Delta(3)-Delta(2)-enoyl-CoA isomerase ((2E)-decenoyl-CoA), EC 5.3.3.8
   (2E)-decenoyl-CoA ⇌ trans-3-decenoyl-CoA  (peroxisome)
   Genes: HADHA and EHHADH and ECI1 and ECI2

Subsystem: Beta oxidation of di-unsaturated fatty acids (n-6) (peroxisomal)